Path2Models BMID000000141087: Dioxin degradation
Organism: Streptococcus salivarius (strain CCHSS3)
2 reactions and 3 genes.
The model assigns no subsystems; reactions are grouped by the KEGG pathway of their KEGG reaction, so a group may be only a fragment of its pathway. Arrows are two-way because the pipeline did not curate directions.

reaction | equation | compartment | EC | gene rule | PMID
MNXR353_i: acetaldehyde:NAD+ oxidoreductase (CoA-acetylating) | H(+) + NADH(2-) + acetyl-CoA(4-) <-> CoA + acetaldehyde + NAD(+) | intracellular | 1.2.1.10 | SALIVB_2019 or MetaCyc_GI6B_1984_MONOMER | -
MNXR59574_i: R03966 | (3E)-2-oxohex-3-enedioate <-> (3E)-2-oxohex-3-enedioate | intracellular | 5.3.2.-, 5.3.2.6 | SALIVB_1114 | -